55507.0 (lanl/friendlyNets): Pentose and glucuronate interconversions
Organism: Schwartzia succinivorans
4 reactions and 5 genes.
The model file names no subsystems; reactions are grouped by the subsystem or pathway that their identifiers have in BiGG, VMH, KEGG or MetaCyc, so a group may be only a fragment of its pathway.

1. ATP:D-xylulose 5-phosphotransferase (rxn01199_c0), EC 2.7.1.17
   D-Lyxulose + ATP → D-Xylulose5-phosphate + ADP + H+  (cytosol)
   Genes: MBE6095236.1

2. L-ribulose-5-phosphate 4-epimerase (rxn04082_c0), EC 5.1.3.4
   L-ribulose-5-phosphate ⇌ D-Xylulose5-phosphate  (cytosol)
   Genes: MBE6095392.1 or MBE6095534.1

3. UTP:alpha-D-glucose-1-phosphate uridylyltransferase (rxn00213_c0), EC 2.7.7.9
   UTP + Glucose-1-phosphate → UDP-glucose + PPi  (cytosol)
   Genes: MBE6094057.1

4. D-altronate hydro-lyase (2-dehydro-3-deoxy-D-gluconate-forming) (rxn01122_c0), EC 4.2.1.7
   D-Altronate → 2-keto-3-deoxygluconate + H2O  (cytosol)
   Genes: MBE6095587.1

Genes: MBE6095236.1, MBE6095392.1, MBE6095534.1, MBE6094057.1, MBE6095587.1